A KEGG organism pathway
Organism: Corynebacterium sp. sy039 (Prokaryotes > Bacteria > Actinomycetota > Corynebacterium)
Derived from the reference map by orthology, which does not show that the pathway is active here.

## Reaction sequence 1
Step 1: D-Fructose 6-phosphate => D-Glucosamine 6-phosphate. L-Glutamine + D-Fructose 6-phosphate <=> L-Glutamate + D-Glucosamine 6-phosphate (R00768, EC 2.6.1.16). Catalysed by glutamine---fructose-6-phosphate transaminase (isomerizing): glmS (FQV43_07375).
Step 2: D-Glucosamine 6-phosphate <=> alpha-D-Glucosamine 1-phosphate. alpha-D-Glucosamine 1-phosphate <=> D-Glucosamine 6-phosphate (R02060, EC 5.4.2.10). Catalysed by phosphoglucosamine mutase: FQV43_01895.
Step 3: alpha-D-Glucosamine 1-phosphate => N-Acetyl-alpha-D-glucosamine 1-phosphate. Acetyl-CoA + alpha-D-Glucosamine 1-phosphate <=> CoA + N-Acetyl-alpha-D-glucosamine 1-phosphate (R05332, EC 2.3.1.157). Catalysed by bifunctional UDP-N-acetylglucosamine pyrophosphorylase / glucosamine-1-phosphate N-acetyltransferase: glmU (FQV43_03145).
Step 4: N-Acetyl-alpha-D-glucosamine 1-phosphate => UDP-N-acetyl-alpha-D-glucosamine. UTP + N-Acetyl-alpha-D-glucosamine 1-phosphate <=> Diphosphate + UDP-N-acetyl-alpha-D-glucosamine (R00416, EC 2.7.7.23). Catalysed by bifunctional UDP-N-acetylglucosamine pyrophosphorylase / glucosamine-1-phosphate N-acetyltransferase: glmU.
Step 5: UDP-N-acetyl-alpha-D-glucosamine => UDP-N-acetyl-3-(1-carboxyvinyl)-D-glucosamine. Phosphoenolpyruvate + UDP-N-acetyl-alpha-D-glucosamine <=> UDP-N-acetyl-3-(1-carboxyvinyl)-D-glucosamine + Orthophosphate (R00660, EC 2.5.1.7). Catalysed by UDP-N-acetylglucosamine 1-carboxyvinyltransferase: murA (FQV43_02555).
Step 6: UDP-N-acetyl-3-(1-carboxyvinyl)-D-glucosamine => UDP-N-acetylmuramate. UDP-N-acetylmuramate + NAD+ <=> UDP-N-acetyl-3-(1-carboxyvinyl)-D-glucosamine + NADH + H+ (R03191, EC 1.3.1.98). Catalysed by UDP-N-acetylmuramate dehydrogenase: FQV43_09010. Alternatively: UDP-N-acetylmuramate + NADP+ <=> UDP-N-acetyl-3-(1-carboxyvinyl)-D-glucosamine + NADPH + H+ (R03192, EC 1.3.1.98). Catalysed by UDP-N-acetylmuramate dehydrogenase: FQV43_09010.

## Reaction sequence 2
Step 1: alpha-D-Glucose => alpha-D-Glucose 6-phosphate. ATP + alpha-D-Glucose <=> ADP + alpha-D-Glucose 6-phosphate (R01786, EC 2.7.1.2). Catalysed by glucokinase: FQV43_07010. Alternatively: Polyphosphate + alpha-D-Glucose <=> Polyphosphate + alpha-D-Glucose 6-phosphate (R02189, EC 2.7.1.63). Catalysed by polyphosphate glucokinase: FQV43_05850.
Step 2: alpha-D-Glucose 6-phosphate <=> D-Glucose 1-phosphate. D-Glucose 1-phosphate <=> alpha-D-Glucose 6-phosphate (R00959, EC 5.4.2.2). Catalysed by phosphoglucomutase: FQV43_07865.
Step 3: D-Glucose 1-phosphate <=> UDP-glucose. UTP + D-Glucose 1-phosphate <=> Diphosphate + UDP-glucose (R00289, EC 2.7.7.9). Catalysed by UTP--glucose-1-phosphate uridylyltransferase: FQV43_02990.

## Reaction sequence 3
Step 1: D-Fructose 6-phosphate <=> D-Mannose 6-phosphate. D-Mannose 6-phosphate <=> D-Fructose 6-phosphate (R00772, EC 5.3.1.8). Catalysed by mannose-6-phosphate isomerase: manA (FQV43_02255).
Step 2: D-Mannose 6-phosphate <=> D-Mannose 1-phosphate (R01818, EC 5.4.2.8). Catalysed by phosphomannomutase: FQV43_02250, FQV43_07630.
Step 3: D-Mannose 1-phosphate <=> GDP-mannose. GTP + D-Mannose 1-phosphate <=> Diphosphate + GDP-mannose (R00885, EC 2.7.7.13). Catalysed by mannose-1-phosphate guanylyltransferase: FQV43_02230.

## Reaction sequence 4
Step 1: UDP-glucose <=> UDP-alpha-D-galactose (R00291, EC 5.1.3.2). Catalysed by UDP-glucose 4-epimerase: galE (FQV43_05900), galE (FQV43_07225).
Step 2: UDP-alpha-D-galactose <=> UDP-alpha-D-galactofuranose (R00505, EC 5.4.99.9). Catalysed by UDP-galactopyranose mutase: glf (FQV43_09540).

## Further reactions
* UDP-glucose => UDP-glucuronate. UDP-glucose + H2O + 2 NAD+ <=> UDP-glucuronate + 2 NADH + 2 H+ (R00286, EC 1.1.1.22). Catalysed by UDPglucose 6-dehydrogenase: FQV43_00680.
* alpha-D-Galactose => alpha-D-Galactose 1-phosphate. ATP + alpha-D-Galactose <=> ADP + alpha-D-Galactose 1-phosphate (R01092, EC 2.7.1.6). Catalysed by galactokinase: FQV43_07260.
* D-Glucosamine 6-phosphate => D-Fructose 6-phosphate. D-Glucosamine 6-phosphate + H2O <=> D-Fructose 6-phosphate + Ammonia (R00765, EC 3.5.99.6). Catalysed by glucosamine-6-phosphate deaminase: nagB (FQV43_01750).
* N-Acetyl-D-glucosamine => N-Acetyl-D-glucosamine 6-phosphate. Protein N(pi)-phospho-L-histidine + N-Acetyl-D-glucosamine <=> Protein histidine + N-Acetyl-D-glucosamine 6-phosphate (R05199, EC 2.7.1.193). Catalysed by N-acetylglucosamine PTS system EIICBA or EIICB component: FQV43_08755.
* Chitobiose => N-Acetyl-D-glucosamine. Chitobiose + H2O <=> 2 N-Acetyl-D-glucosamine (R00022, EC 3.2.1.52). Catalysed by beta-N-acetylhexosaminidase: FQV43_01355.
* alpha-D-Glucose 6-phosphate <=> beta-D-Fructose 6-phosphate (R02740, EC 5.3.1.9). Catalysed by glucose-6-phosphate isomerase: FQV43_02860.
* alpha-D-Glucose 6-phosphate <=> D-Fructose 6-phosphate (R13199, EC 5.3.1.9). Catalysed by glucose-6-phosphate isomerase: FQV43_02860.
* D-Glucose 1-phosphate <=> ADP-glucose. ATP + D-Glucose 1-phosphate <=> Diphosphate + ADP-glucose (R00948, EC 2.7.7.27). Catalysed by glucose-1-phosphate adenylyltransferase: glgC (FQV43_03530).
* D-Glucose 1-phosphate => dTDP-glucose. dTTP + D-Glucose 1-phosphate <=> Diphosphate + dTDP-glucose (R02328, EC 2.7.7.24). Catalysed by glucose-1-phosphate thymidylyltransferase: rfbA (FQV43_09100).
* UDP-L-arabinose <=> UDP-L-arabinofuranose (R09009, EC 5.4.99.9). Catalysed by UDP-galactopyranose mutase: glf.

## Compounds on the reference map, across all species
UDP-glucose; D-Glucose; UDP-N-acetyl-alpha-D-glucosamine; UDP-alpha-D-galactose; D-Fructose 6-phosphate; D-Fructose; GDP-mannose; D-Glucose 1-phosphate; CMP-N-acetylneuraminate; N-Acetyl-D-glucosamine; D-Mannose; UDP-glucuronate; D-Xylose; UDP-D-xylose; D-Glucuronate; UDP-N-acetyl-D-galactosamine; D-Arabinose; L-Arabinose; alpha-D-Glucose; N-Acetylneuraminate; D-Mannose 6-phosphate; GDP-L-fucose; D-Glucosamine; D-Galacturonate; D-Glucosamine 6-phosphate; N-Acetyl-D-glucosamine 6-phosphate; GDP-glucose; alpha-D-Galactose 1-phosphate; Chitin; ADP-glucose; CDP-glucose; UDP-D-galacturonate; D-Mannose 1-phosphate; N-Acetyl-D-mannosamine; alpha-D-Glucose 6-phosphate; Pectin; Chitosan; UDP-L-arabinose; GDP-D-mannuronate; alpha-D-Galactose; Ferricytochrome b5; Ferrocytochrome b5; L-Fucose; UDP-N-acetylmuramate; N-Acetyl-D-galactosamine; UDP-N-acetyl-D-mannosamine; CDP-4-dehydro-6-deoxy-D-glucose; GDP-4-dehydro-6-deoxy-D-mannose; UDP-apiose; Chitobiose; CDP-abequose; UDP-L-rhamnose; GDP-L-galactose; 1,4-beta-D-Xylan; Arabinan; N-Acetylmuramate; GDP-6-deoxy-D-talose; L-Fucose 1-phosphate; GDP-6-deoxy-D-mannose; N-Glycoloyl-neuraminate; CDP-3,6-dideoxy-D-glucose; CDP-3,6-dideoxy-D-mannose; CMP-N-glycoloylneuraminate; UDP-alpha-D-galactofuranose; beta-L-Arabinose 1-phosphate; 1-Phospho-alpha-D-galacturonate; UDP-4-dehydro-6-deoxy-D-glucose; N-Acetyl-D-mannosamine 6-phosphate; CDP-4-dehydro-3,6-dideoxy-D-glucose; N-Acetyl-alpha-D-glucosamine 1-phosphate; UDP-N-acetyl-2-amino-2-deoxy-D-glucuronate; UDP-2-acetamido-4-dehydro-2,6-dideoxyglucose; UDP-2-acetamido-4-amino-2,4,6-trideoxy-alpha-D-glucose; UDP-N-acetyl-3-(1-carboxyvinyl)-D-glucosamine; D-Glucuronate 1-phosphate; D-Glucosaminide; alpha-D-Glucosamine 1-phosphate; UDP-N-acetyl-D-mannosaminouronate; N-Acetylneuraminate 9-phosphate; D-Galactosamine 6-phosphate; UDP-6-sulfoquinovose; UDP-N-acetyl-D-galactosaminuronic acid; GDP-L-gulose; UDP-L-Ara4N; UDP-L-Ara4FN; UDP-L-Ara4O; Undecaprenyl phosphate alpha-L-Ara4FN; Undecaprenyl phosphate alpha-L-Ara4N; alpha-D-Arabinopyranose 1-phosphate; N-Acetylmuramic acid 6-phosphate; GDP-D-arabinopyranose; CDP-4-dehydro-3,6-dideoxy-D-glucose epimer; CDP-ascarylose; UDP-4-keto-rhamnose; N-Acetyl-alpha-D-galactosamine 1-phosphate; UDP-L-arabinofuranose; UDP-2,3-diacetamido-2,3-dideoxy-alpha-D-glucuronate; UDP-2,3-diacetamido-2,3-dideoxy-alpha-D-mannuronate; 1,6-Anhydro-N-acetyl-beta-muramate; UDP-2-acetamido-2,6-dideoxy-beta-L-arabino-hexos-4-ulose; UDP-4-amino-4,6-dideoxy-N-acetyl-beta-L-altrosamine; UDP-2,4-bis(acetamido)-2,4,6-trideoxy-beta-L-altropyranose; 2,4-Bis(acetamido)-2,4,6-trideoxy-beta-L-altropyranose; Pseudaminic acid; CMP-pseudaminic acid; UDP-N,N'-diacetylbacillosamine; UDP-2-acetamido-3-amino-2,3-dideoxy-alpha-D-glucuronate; UDP-2-acetamido-2-deoxy-alpha-D-ribo-hex-3-uluronate; N,N'-Diacetyllegionaminate; CMP-N,N'-diacetyllegionaminate; 2,4-Diacetamido-2,4,6-trideoxy-D-mannopyranose; GDP-4-amino-4,6-dideoxy-alpha-D-mannose; GDP-4-acetamido-4,6-dideoxy-alpha-D-mannose; 3-Deoxy-D-glycero-D-galacto-non-2-ulopyranosonate; N-Acetylmuramic acid alpha-1-phosphate; 3-Deoxy-D-glycero-D-galacto-non-2-ulopyranosonate 9-phosphate; CMP-3-deoxy-D-glycero-D-galacto-non-2-ulopyranosonate; alpha-D-Galactosamine 1-phosphate

Name of this pathway: Amino sugar and nucleotide sugar metabolism - Corynebacterium sp. sy039
KEGG pathway cory00520
Class: Metabolism > Carbohydrate metabolism

## Modules complete in this genome
* UDP-Glc biosynthesis, Glc => UDP-Glc (M00549)
* UDP-GlcNAc biosynthesis, prokaryotes, Fru-6P => UDP-GlcNAc (M00909)
* UDP-MurNAc biosynthesis, Fru-6P => UDP-MurNAc (M00995)
* UDP-Galf biosynthesis, UDP-Glc => UDP-Galf (M01004)
* GDP-Man biosynthesis, Fru-6P => GDP-Man (M01000)

## Related pathways
* Glycolysis / Gluconeogenesis; Pentose and glucuronate interconversions; Fructose and mannose metabolism; Galactose metabolism; Ascorbate and aldarate metabolism; Starch and sucrose metabolism; Polyketide sugar unit biosynthesis; Acarbose and validamycin biosynthesis; Peptidoglycan biosynthesis
